One subsystem of 2047.689 (emmamglass/Bacterial_Pathogens_GENRE_Database), a genome-scale metabolic model of Rothia dentocariosa: 26 reactions and 15 genes.
The model file names no subsystems; reactions are grouped by the subsystem or pathway that their identifiers have in BiGG, VMH, KEGG or MetaCyc, so a group may be only a fragment of its pathway.
Gene identifiers with a prefix, such as pmw:B2K_06630, appear to be sequence matches in KEGG and can belong to other species.

- R-3-hydroxypalmitoyl-acyl-carrierprotein- + NADP + 2 H+ <-> 3-oxohexadecanoyl-acp + NADPH in the cytosol. (3R)-3-Hydroxypalmitoyl-[acyl-carrier-protein]:NADP+ oxidoreductase (EC 1.1.1.100, 2.3.1.85, 2.3.1.86), encoded by pmw:B2K_06630 or brw:GOP56_10450 or rdn:HMPREF0733_11907 or rdn:HMPREF0733_11908 or rdn:HMPREF0733_10610.
- Myristoyl-ACP + Malonyl-acyl-carrierprotein- <-> CO2 + 3-oxohexadecanoyl-acp + ACP in the cytosol. 3-oxoacyl-[acyl-carrier-protein] synthase (EC 2.3.1.179, 2.3.1.180, 2.3.1.41), encoded by fjo:Fjoh_4313 or rdn:HMPREF0733_11811 or rdn:HMPREF0733_10608.
- Butyryl-ACP + Malonyl-acyl-carrierprotein- <-> CO2 + 3-Oxohexanoyl-[acp] + ACP in the cytosol. 3-oxo-hexanoyl-[acyl-carrier protein] synthase (EC 2.3.1.179, 2.3.1.180, 2.3.1.41), encoded by fjo:Fjoh_4313 or rdn:HMPREF0733_11811 or rdn:HMPREF0733_10608.
- D-3-Hydroxyhexanoyl-[acp] + NADP <-> 3-Oxohexanoyl-[acp] + NADPH in the cytosol. 3-Hydroxyhexanoyl-[Acyl-Carrier Protein] Reductase (EC 1.1.1.100, 2.3.1.85, 2.3.1.86), encoded by pmw:B2K_06630 or brw:GOP56_10450 or rdn:HMPREF0733_11907 or rdn:HMPREF0733_11908 or rdn:HMPREF0733_10610.
- Octanoyl-ACP + Malonyl-acyl-carrierprotein- <-> CO2 + 3-oxodecanoyl-acp + ACP in the cytosol. 3-oxo-decanoyl-[acyl-carrier protein] synthase (EC 2.3.1.179, 2.3.1.180, 2.3.1.41), encoded by fjo:Fjoh_4313 or rdn:HMPREF0733_11811 or rdn:HMPREF0733_10608.
- (R)-3-Hydroxydecanoyl-[acyl-carrier protein] + NADP <-> 3-oxodecanoyl-acp + NADPH + H+ in the cytosol. (3R)-3-Hydroxydecanoyl-[acyl-carrier-protein]:NADP+ oxidoreductase (EC 1.1.1.100, 2.3.1.85, 2.3.1.86), encoded by pmw:B2K_06630 or brw:GOP56_10450 or rdn:HMPREF0733_11907 or rdn:HMPREF0733_11908 or rdn:HMPREF0733_10610.
- Dodecanoyl-ACP + Malonyl-acyl-carrierprotein- <-> CO2 + 3-oxotetradecanoyl-acp + ACP in the cytosol. Beta-Ketoacyl-Acp Synthetase (EC 2.3.1.179, 2.3.1.180, 2.3.1.41), encoded by fjo:Fjoh_4313 or rdn:HMPREF0733_11811 or rdn:HMPREF0733_10608.
- HMA + NADP <-> 3-oxotetradecanoyl-acp + NADPH in the cytosol. 3-Oxo-Meristoyl-[Acyl-Carrier Protein] Reductase (EC 1.1.1.100, 2.3.1.85, 2.3.1.86), encoded by pmw:B2K_06630 or brw:GOP56_10450 or rdn:HMPREF0733_11907 or rdn:HMPREF0733_11908 or rdn:HMPREF0733_10610.
- Hexanoyl-ACP + H+ + Malonyl-acyl-carrierprotein- <-> CO2 + 3-oxooctanoyl-acp + ACP in the cytosol. 3-oxo-octanoyl-[acyl-carrier protein] synthase (EC 2.3.1.179, 2.3.1.180, 2.3.1.41), encoded by fjo:Fjoh_4313 or rdn:HMPREF0733_11811 or rdn:HMPREF0733_10608.
- (R)-3-Hydroxyoctanoyl-[acyl-carrier protein] + NADP <-> 3-oxooctanoyl-acp + NADPH + H+ in the cytosol. (3R)-3-Hydroxyoctanoyl-[acyl-carrier-protein]:NADP+ oxidoreductase (EC 1.1.1.100, 2.3.1.85, 2.3.1.86), encoded by pmw:B2K_06630 or brw:GOP56_10450 or rdn:HMPREF0733_11907 or rdn:HMPREF0733_11908 or rdn:HMPREF0733_10610.
- Acetyl-ACP + Malonyl-acyl-carrierprotein- <-> CO2 + Acetoacetyl-ACP + ACP in the cytosol. Acetoacetyl-[Acyl-Carrier Protein] Synthase (EC 2.3.1.179, 2.3.1.180, 2.3.1.41), encoded by fjo:Fjoh_4313 or rdn:HMPREF0733_11811 or rdn:HMPREF0733_10608.
- (R)-3-Hydroxybutanoyl-[acyl-carrier protein] + NADP <-> Acetoacetyl-ACP + NADPH in the cytosol. (3R)-3-Hydroxybutanoyl-[acyl-carrier protein]:NADP+ oxidoreductase (EC 1.1.1.100, 2.3.1.85, 2.3.1.86), encoded by pmw:B2K_06630 or brw:GOP56_10450 or rdn:HMPREF0733_11907 or rdn:HMPREF0733_11908 or rdn:HMPREF0733_10610.
- Decanoyl-ACP + Malonyl-acyl-carrierprotein- <-> CO2 + 3-oxododecanoyl-acp + ACP in the cytosol. 3-oxo-dodecanoyl-[acyl-carrier protein] synthase (EC 2.3.1.179, 2.3.1.180, 2.3.1.41), encoded by fjo:Fjoh_4313 or rdn:HMPREF0733_11811 or rdn:HMPREF0733_10608.
- D-3-Hydroxydodecanoyl-[acp] + NADP <-> 3-oxododecanoyl-acp + NADPH in the cytosol. 3-Oxo-Dodecanoyl-[Acyl-Carrier Protein] Reductase (EC 1.1.1.100, 2.3.1.85, 2.3.1.86), encoded by pmw:B2K_06630 or brw:GOP56_10450 or rdn:HMPREF0733_11907 or rdn:HMPREF0733_11908 or rdn:HMPREF0733_10610.
- hexadecanoyl-acp + H+ + Malonyl-acyl-carrierprotein- <-> CO2 + ACP + 3-Oxostearoyl-[acp] in the cytosol. 3-Oxoacyl-[Acyl-Carrier-Protein] Synthase Homolog (EC 2.3.1.-, 2.3.1.179, 2.3.1.41), encoded by fjo:Fjoh_4313 or rdn:HMPREF0733_11811 or rdn:HMPREF0733_10608.
- Malonyl-CoA + H+ + ACP <-> CoA + Malonyl-acyl-carrierprotein- in the cytosol. FabD (EC 2.3.1.39, 2.3.1.85, 2.3.1.86), encoded by rdn:HMPREF0733_11808.
- 3-Oxostearoyl-[acp] + NADPH + H+ <-> 3-Hydroxystearoyl-[acp] + NADP in the cytosol. 3-oxoacyl-[acyl-carrier-protein] reductase (EC 1.1.1.100), encoded by pmw:B2K_06630 or brw:GOP56_10450 or rdn:HMPREF0733_11907 or rdn:HMPREF0733_11908 or rdn:HMPREF0733_10610.
- (R)-3-Hydroxyoctanoyl-[acyl-carrier protein] <-> (2E)-Octenoyl-[acp] + H2O in the cytosol. Fatty-Acid Synthase (EC 2.3.1.85, 2.3.1.86, 4.2.1.58), encoded by ote:Oter_4016.
- D-3-Hydroxyhexanoyl-[acp] <-> (2E)-Hexenoyl-[acp] + H2O in the cytosol. Fatty-Acid Synthase (EC 2.3.1.85, 2.3.1.86, 4.2.1.58), encoded by ote:Oter_4016.
- (R)-3-Hydroxydecanoyl-[acyl-carrier protein] <-> (2E)-Decenoyl-[acp] + H2O + H+ in the cytosol. Fatty-Acid Synthase (EC 2.3.1.85, 2.3.1.86, 4.2.1.58), encoded by ote:Oter_4016.
- (R)-3-Hydroxybutanoyl-[acyl-carrier protein] <-> But-2-enoyl-[acyl-carrier protein] + H2O in the cytosol. Crotonoyl-[Acyl-Carrier-Protein] Hydratase (EC 4.2.1.58), encoded by ote:Oter_4016.
- D-3-Hydroxydodecanoyl-[acp] <-> (2E)-Dodecenoyl-[acp] + H2O in the cytosol. Fatty-Acid Synthase (EC 2.3.1.85, 2.3.1.86, 4.2.1.58), encoded by ote:Oter_4016.
- HMA <-> (2E)-Tetradecenoyl-[acp] + H2O in the cytosol. Fatty-Acid Synthase (EC 2.3.1.85, 2.3.1.86, 4.2.1.59), encoded by ote:Oter_4016.
- 2 H+ + R-3-hydroxypalmitoyl-acyl-carrierprotein- <-> (2E)-Hexadecenoyl-[acp] + H2O in the cytosol. Fatty-Acid Synthase (EC 2.3.1.85, 2.3.1.86, 4.2.1.61), encoded by ote:Oter_4016.
- Palmitate + ATP + CoA -> PPi + AMP + H+ + Palmitoyl-CoA in the cytosol. Acyl-Coenzyme A Ligase (EC 6.2.1.3), encoded by rdn:HMPREF0733_11612 or rdn:HMPREF0733_11653 or rdn:HMPREF0733_10618 or shyd:CJD35_06360.
- ATP + Acetyl-CoA + H2CO3 -> ADP + Phosphate + H+ + Malonyl-CoA in the cytosol. ACCOACr (EC 6.4.1.2), encoded by rdn:HMPREF0733_11485.

Subsystem: Fatty acid biosynthesis